Carbon fixation in photosynthetic organisms in Bacillus pumilus (strain SAFR-032)
Subsystem of Path2Models BMID000000140645, a genome-scale metabolic model of Bacillus pumilus (strain SAFR-032). It holds 20 reactions and 33 genes.
The model assigns no subsystems; reactions are grouped by the KEGG pathway of their KEGG reaction, so a group may be only a fragment of its pathway. Arrows are two-way because the pipeline did not curate directions.

1. D-fructose-1,6-bisphosphate D-glyceraldehyde-3-phosphate-lyase (glycerone-phosphate-forming) (MNXR2184_i), EC 4.1.2.13
   D-fructofuranose 1,6-bisphosphate(4-) <-> D-glyceraldehyde 3-phosphate + glycerone phosphate  (intracellular)
   Genes: BPUM_RS16650 [BPUM_3357] or MetaCyc_GH6N_1822_MONOMER or MetaCyc_GH6N_3439_MONOMER

2. D-glyceraldehyde-3-phosphate:NAD+ oxidoreductase (phosphorylating) (MNXR2549_i), EC 1.2.1.12, 1.2.1.13, 1.2.1.59
   H(+) + NADH(2-) + 3-phosphonato-D-glyceroyl phosphate(4-) <-> D-glyceraldehyde 3-phosphate + NAD(+) + phosphate  (intracellular)
   Genes: BPUM_RS12675 [BPUM_2547] or gap [BPUM_3057] or MetaCyc_GH6N_3138_MONOMER

3. D-glyceraldehyde-3-phosphate aldose-ketose-isomerase (MNXR5115_i), EC 5.3.1.1
   glycerone phosphate <-> D-glyceraldehyde 3-phosphate  (intracellular)
   Genes: tpiA [BPUM_3055] or MetaCyc_GH6N_3136_MONOMER

4. Sedoheptulose-7-phosphate:D-glyceraldehyde-3-phosphate glycolaldehyde transferase (MNXR56324_i), EC 2.2.1.1
   sedoheptulose 7-phosphate(2-) + D-glyceraldehyde 3-phosphate <-> D-xylulose 5-phosphate(2-) + D-ribose 5-phosphate  (intracellular)
   Genes: tkt [BPUM_1690] or MetaCyc_GH6N_1745_MONOMER

5. D-ribose-5-phosphate aldose-ketose-isomerase (MNXR55894_i), EC 5.3.1.20, 5.3.1.6
   D-ribulose 5-phosphate(2-) <-> D-ribose 5-phosphate  (intracellular)
   Genes: rpiB [BPUM_3337] or MetaCyc_GH6N_3419_MONOMER

6. D-Ribulose-5-phosphate 3-epimerase (MNXR4653_i), EC 5.1.3.1
   D-xylulose 5-phosphate(2-) <-> D-ribulose 5-phosphate(2-)  (intracellular)
   Genes: rpe [BPUM_1478] or MetaCyc_GH6N_1533_MONOMER or MetaCyc_GH6N_1810_MONOMER

7. D-Fructose 6-phosphate:D-glyceraldehyde-3-phosphate glycolaldehyde transferase (MNXR35646_i), EC 2.2.1.1
   D-xylulose 5-phosphate(2-) + D-erythrose 4-phosphate(2-) <-> D-glyceraldehyde 3-phosphate + beta-D-fructofuranose 6-phosphate(2-)  (intracellular)
   Genes: tkt [BPUM_1690] or MetaCyc_GH6N_1745_MONOMER

8. D-glyceraldehyde-3-phosphate:NADP+ oxidoreductase (phosphorylating) (MNXR2550_i), EC 1.2.1.13, 1.2.1.59
   H(+) + 3-phosphonato-D-glyceroyl phosphate(4-) + NADPH <-> NADP(+) + D-glyceraldehyde 3-phosphate + phosphate  (intracellular)
   Genes: BPUM_RS12675 [BPUM_2547] or gap [BPUM_3057] or MetaCyc_GH6N_2605_MONOMER

9. D-Xylulose 5-phosphate D-glyceraldehyde-3-phosphate-lyase (adding phosphate; acetyl-phosphate-forming) (MNXR5894_i), EC 4.1.2.22, 4.1.2.9
   H2O + acetyl phosphate(2-) + D-glyceraldehyde 3-phosphate <-> D-xylulose 5-phosphate(2-) + phosphate  (intracellular)

10. (S)-malate:NADP+ oxidoreductase (MNXR3468_i), EC 1.1.1.299, 1.1.1.82
   H(+) + oxaloacetate + NADPH <-> NADP(+) + (S)-malate  (intracellular)
   Genes: mdh [BPUM_2554]

11. (S)-malate:NAD+ oxidoreductase (MNXR3464_i), EC 1.1.1.299, 1.1.1.37, 1.1.1.38
   H(+) + NADH(2-) + oxaloacetate <-> NAD(+) + (S)-malate  (intracellular)
   Genes: mdh [BPUM_2554] or MetaCyc_GH6N_2612_MONOMER

12. (S)-malate:NAD+ oxidoreductase (decarboxylating) (MNXR3470_i), EC 1.1.1.38, 1.1.1.39, 1.1.1.40, 4.1.1.3
   NAD(+) + (S)-malate <-> NADH(2-) + CO(2) + pyruvate  (intracellular)
   Genes: ystJ [BPUM_2565] or BPUM_RS13105 [BPUM_2635] or malS [BPUM_3348] or MetaCyc_GH6N_3430_MONOMER or MetaCyc_GH6N_2693_MONOMER

13. ATP:oxaloacetate carboxy-lyase (transphosphorylating;phosphoenolpyruvate-forming) (MNXR4383_i), EC 4.1.1.49
   CO(2) + ADP + phosphoenolpyruvate <-> ATP + oxaloacetate  (intracellular)
   Genes: pckA [BPUM_2687] or MetaCyc_GH6N_2745_MONOMER

14. phosphate:oxaloacetate carboxy-lyase (adding phosphate;phosphoenolpyruvate-forming) (MNXR4381_i), EC 4.1.1.31
   H(+) + oxaloacetate + phosphate <-> CO(2) + H2O + phosphoenolpyruvate  (intracellular)
   Genes: pckA [BPUM_2687]

15. (S)-Malate:NADP+ oxidoreductase(oxaloacetate-decarboxylating) (MNXR3471_i), EC 1.1.1.38, 1.1.1.39, 1.1.1.40, 4.1.1.3
   CO(2) + pyruvate + NADPH <-> NADP(+) + (S)-malate  (intracellular)
   Genes: MetaCyc_GH6N_2623_MONOMER or MetaCyc_GH6N_3430_MONOMER

16. L-Aspartate:2-oxoglutarate aminotransferase (MNXR32641_i), EC 2.6.1.1
   oxaloacetate + L-glutamate <-> 2-oxoglutarate + L-aspartate(1-)  (intracellular)
   Genes: MetaCyc_GH6N_3506_MONOMER

17. L-Alanine:2-oxoglutarate aminotransferase (MNXR32635_i), EC 2.6.1.2
   pyruvate + L-glutamate <-> 2-oxoglutarate + L-alanine zwitterion  (intracellular)
   Genes: ald [BPUM_2862]

18. D-Fructose-1,6-bisphosphate 1-phosphohydrolase (MNXR39683_i), EC 3.1.3.11
   H2O + D-fructofuranose 1,6-bisphosphate(4-) <-> beta-D-fructofuranose 6-phosphate(2-) + phosphate  (intracellular)
   Genes: glpX [BPUM_3353] or pfkA [BPUM_2562] or MetaCyc_GH6N_3435_MONOMER

19. Sedoheptulose 1,7-bisphosphate D-glyceraldehyde-3-phosphate-lyase (MNXR2186_i), EC 4.1.2.-, 4.1.2.13
   D-erythrose 4-phosphate(2-) + glycerone phosphate <-> sedoheptulose 1,7-bisphosphate(4-)  (intracellular)
   Genes: BPUM_RS16650 [BPUM_3357]

20. ATP:3-phospho-D-glycerate 1-phosphotransferase (MNXR4189_i), EC 2.7.2.3
   3-phosphonato-D-glyceroyl phosphate(4-) + ADP <-> 3-phospho-D-glycerate + ATP  (intracellular)
   Genes: BPUM_RS15225 [BPUM_3056] or MetaCyc_GH6N_3137_MONOMER